One subsystem of AGORA2 Bacteroides vulgatus ERR1022458, a genome-scale metabolic model of Bacteroides vulgatus ERR1022458, version 2.01: 15 reactions and 12 genes.

- L-aspartate + H2O + O2 → Hydrogen peroxide + Ammonium + Oxaloacetate in the cytosol. L-aspartate oxidase (EC 1.4.3.16), encoded by ERR1022458.contigs.RAST.CDS.2911.
- L-aspartate + Fumarate → H+ + Iminoaspartate + Succinate in the cytosol. L-aspartate oxidase (EC 1.4.3.16), no gene assigned.
- Dihydroxyacetone phosphate + Iminoaspartate → 2 H2O + phosphate + quinolinate(2-) in the cytosol. quinolinate synthase (EC 4.1.99.-), encoded by ERR1022458.contigs.RAST.CDS.2947.
- 2 H+ + 5-Phospho-alpha-D-ribose 1-diphosphate + quinolinate(2-) → CO2 + Nicotinate D-ribonucleotide + Diphosphate in the cytosol. Nicotinate-Nucleotide Diphosphorylase (Carboxylating) (EC 2.4.2.19), encoded by ERR1022458.contigs.RAST.CDS.1380.
- ATP + H+ + Nicotinate D-ribonucleotide → Deamino-NAD+ + Diphosphate in the cytosol. Nicotinate-Nucleotide Adenylyltransferase (EC 2.7.7.1, 2.7.7.18), encoded by ERR1022458.contigs.RAST.CDS.632.
- ATP + Deamino-NAD+ + Ammonium → AMP + H+ + NAD+ + Diphosphate in the cytosol. NAD synthase (nh3) (EC 6.3.1.5, 6.3.5.1), encoded by ERR1022458.contigs.RAST.CDS.1390.
- ATP + Deamino-NAD+ + L-glutamine + H2O → AMP + L-glutamate + H+ + NAD+ + Diphosphate in the cytosol. NAD Synthase (Glutamine-Hydrolysing) (EC 6.3.5.1), encoded by ERR1022458.contigs.RAST.CDS.1390.
- 5,6-Dimethylbenzimidazole + Nicotinate D-ribonucleotide → N1-(5-Phospho-alpha-D-ribosyl)-5,6-dimethylbenzimidazole + H+ + Nicotinate in the cytosol. Nicotinate-nucleotide dimethylbenzimidazole phosphoribosyltransferase (EC 2.4.2.21), encoded by ERR1022458.contigs.RAST.CDS.303.
- H+ + Nicotinate + 5-Phospho-alpha-D-ribose 1-diphosphate → Nicotinate D-ribonucleotide + Diphosphate in the cytosol. NAPRTase (EC 2.4.2.11), no gene assigned.
- H2O + Nicotinate D-ribonucleotide → Nicotinate D-ribonucleoside + phosphate in the cytosol. Nicotinate D-Ribonucleotide Phosphohydrolase (EC 3.1.3.-, 3.1.3.5), encoded by ERR1022458.contigs.RAST.CDS.1351 or ERR1022458.contigs.RAST.CDS.4401 or ERR1022458.contigs.RAST.CDS.1350.
- H+ + Nicotinate + alpha-D-Ribose 1-phosphate ⇌ Nicotinate D-ribonucleoside + phosphate in the cytosol. nucleotide phosphatase (EC 2.4.2.1), encoded by ERR1022458.contigs.RAST.CDS.2566 or ERR1022458.contigs.RAST.CDS.47.
- L-aspartate + O2 → Hydrogen peroxide + H+ + Iminoaspartate in the cytosol. L-aspartate oxidase (EC 1.4.3.16), encoded by ERR1022458.contigs.RAST.CDS.2911.
- ATP + NAD+ → ADP + H+ + NADP+ in the cytosol. NAD Kinase (EC 2.7.1.23), encoded by ERR1022458.contigs.RAST.CDS.4209.
- dTTP + NAD+ → dTDP + H+ + NADP+ in the cytosol. NAD kinase (dTTP) (EC 2.7.1.23), encoded by ERR1022458.contigs.RAST.CDS.4209.
- phosphate + N-Ribosylnicotinamide ⇌ H+ + Nicotinamide + alpha-D-Ribose 1-phosphate in the cytosol. Purine-Nucleoside Phosphorylase (EC 2.4.2.-, 2.4.2.1), encoded by (ERR1022458.contigs.RAST.CDS.47 or ERR1022458.contigs.RAST.CDS.2566) or ERR1022458.contigs.RAST.CDS.47.

Subsystem: NAD metabolism